Metabolic pathways - Blastomonas sp. RAC04 (part 6 of 9)
KEGG pathway blas01100
Organism: Blastomonas sp. RAC04 (Prokaryotes > Bacteria > Alphaproteobacteria > Blastomonas)
The steps and any description are KEGG's general ones. This genome's genes are matched to them by orthology.

UDP-MurNAc biosynthesis, anhMurNAc => UDP-MurNAc (module M00996, partly present)
Step 3: N-Acetylmuramate <=> N-Acetylmuramic acid alpha-1-phosphate. N-Acetylmuramate + ATP <=> N-Acetylmuramic acid alpha-1-phosphate + ADP (R11024, EC 2.7.1.221). Catalysed by N-acetylmuramate 1-kinase: BSY18_1296.
Step 4: N-Acetylmuramic acid alpha-1-phosphate <=> UDP-N-acetylmuramate. N-Acetylmuramic acid alpha-1-phosphate + UTP <=> UDP-N-acetylmuramate + Diphosphate (R11025, EC 2.7.7.99). Catalysed by N-acetyl-alpha-D-muramate 1-phosphate uridylyltransferase: BSY18_1295.

Further reactions
* (25R)-3alpha,7alpha,12alpha-Trihydroxy-5beta-cholestan-26-oyl-CoA <=> (25S)-3alpha,7alpha,12alpha-Trihydroxy-5beta-cholestan-26-oyl-CoA (R08734, EC 5.1.99.4). Catalysed by alpha-methylacyl-CoA racemase: BSY18_2133.
* (25R)-3alpha,7alpha-Dihydroxy-5beta-cholestanoyl-CoA <=> (25S)-3alpha,7alpha-Dihydroxy-5beta-cholestanoyl-CoA (R08739, EC 5.1.99.4). Catalysed by alpha-methylacyl-CoA racemase: BSY18_2133.
* Delta7-Avenasterol <=> 5-Dehydroavenasterol. Delta7-Avenasterol + 2 Ferrocytochrome b5 + Oxygen + 2 H+ <=> 5-Dehydroavenasterol + 2 Ferricytochrome b5 + 2 H2O (R07486, EC 1.14.19.20). Catalysed by Delta7-sterol 5-desaturase: BSY18_2315.
* Episterol <=> 5-Dehydroepisterol. Episterol + 2 Ferrocytochrome b5 + Oxygen + 2 H+ <=> 5-Dehydroepisterol + 2 Ferricytochrome b5 + 2 H2O (R07491, EC 1.14.19.20). Catalysed by Delta7-sterol 5-desaturase: BSY18_2315.
* Lathosterol <=> 7-Dehydrocholesterol. Lathosterol + 2 Ferrocytochrome b5 + Oxygen + 2 H+ <=> 7-Dehydrocholesterol + 2 Ferricytochrome b5 + 2 H2O (R07215, EC 1.14.19.20). Catalysed by Delta7-sterol 5-desaturase: BSY18_2315.
* 2-Hydroxy-2,4-pentadienoate <=> 4-Hydroxy-2-oxopentanoate. 2-Hydroxy-2,4-pentadienoate + H2O <=> 4-Hydroxy-2-oxopentanoate (R02601, EC 4.2.1.80). Catalysed by 2-keto-4-pentenoate hydratase: BSY18_3297.
* 3-Oxo-OPC8-CoA <=> OPC6-CoA. OPC6-CoA + Acetyl-CoA <=> CoA + 3-Oxo-OPC8-CoA (R07891, EC 2.3.1.16). Catalysed by acetyl-CoA acyltransferase: BSY18_1521, BSY18_915.
* 3-Oxo-OPC6-CoA <=> OPC4-CoA. OPC4-CoA + Acetyl-CoA <=> CoA + 3-Oxo-OPC6-CoA (R07895, EC 2.3.1.16). Catalysed by acetyl-CoA acyltransferase: BSY18_1521, BSY18_915.
* 3-Oxo-OPC4-CoA <=> (+)-7-Isojasmonic acid CoA. (+)-7-Isojasmonic acid CoA + Acetyl-CoA <=> CoA + 3-Oxo-OPC4-CoA (R07899, EC 2.3.1.16). Catalysed by acetyl-CoA acyltransferase: BSY18_1521, BSY18_915.
* 2-Oxoglutarate <=> L-Glutamate. L-Glutamate + NADP+ + H2O <=> 2-Oxoglutarate + Ammonia + NADPH + H+ (R00248, EC 1.4.1.13, 1.4.1.4). Catalysed by glutamate dehydrogenase (NADP+): BSY18_1896; glutamate synthase (NADPH) large chain: gltB (BSY18_2769); glutamate synthase (NADPH) small chain: gltD (BSY18_2770).
* 5'-Methylthioadenosine <=> S-Methyl-5-thio-D-ribose 1-phosphate. 5'-Methylthioadenosine + Orthophosphate <=> Adenine + S-Methyl-5-thio-D-ribose 1-phosphate (R01402, EC 2.4.2.28). Catalysed by 5'-methylthioadenosine phosphorylase: mtnP (BSY18_1513); purine-nucleoside/S-methyl-5'-thioadenosine phosphorylase / adenosine deaminase: BSY18_2618.
* 4-Methylthio-2-oxobutanoic acid <=> L-Methionine. 4-Methylthio-2-oxobutanoic acid + L-Glutamate <=> L-Methionine + 2-Oxoglutarate (R07396, EC 2.6.1.57). Catalysed by aromatic-amino-acid transaminase: BSY18_2373.
* 5-Oxopentanoate <=> Glutarate. 5-Oxopentanoate + NAD+ + H2O <=> Glutarate + NADH + H+ (R02401, EC 1.2.1.20). Catalysed by succinate-semialdehyde dehydrogenase / glutarate-semialdehyde dehydrogenase: BSY18_149, BSY18_3494.
* Glutaryl-CoA <=> Crotonoyl-CoA. Glutaryl-CoA + Electron-transferring flavoprotein <=> Crotonoyl-CoA + Reduced electron-transferring flavoprotein + CO2 (R02488, EC 1.3.8.6). Catalysed by glutaryl-CoA dehydrogenase: BSY18_2013, BSY18_659.
* 1,4-Dihydroxy-2-naphthoyl-CoA <=> 1,4-Dihydroxy-2-naphthoate. 1,4-Dihydroxy-2-naphthoyl-CoA + H2O <=> 1,4-Dihydroxy-2-naphthoate + CoA (R07262, EC 3.1.2.28). Catalysed by 1,4-dihydroxy-2-naphthoyl-CoA hydrolase: BSY18_3634.
* L-Lysine <=> D-Lysine (R00460, EC 5.1.1.10). Catalysed by amino-acid racemase: BSY18_3265.
* L-2-Aminoadipate 6-semialdehyde <=> L-2-Aminoadipate (R13037). Catalysed by L-aminoadipate-semialdehyde dehydrogenase: BSY18_115.
* Hydrogenobyrinate a,c diamide <=> Cob(II)yrinate a,c diamide. Hydrogenobyrinate a,c diamide + Cobalt ion + ATP + H2O <=> Cob(II)yrinate a,c diamide + Orthophosphate + ADP + H+ (R05227, EC 6.6.1.2). Catalysed by cobaltochelatase CobS: cobS (BSY18_1452); cobaltochelatase CobT: cobT (BSY18_1450).
* Hydroxypyruvate <=> D-Glycerate. D-Glycerate + NAD+ <=> Hydroxypyruvate + NADH + H+ (R01388, EC 1.1.1.26). Catalysed by glyoxylate reductase: BSY18_1253.
* 2-Phosphoglycolate <=> Glycolate. 2-Phosphoglycolate + H2O <=> Glycolate + Orthophosphate (R01334, EC 3.1.3.18). Catalysed by phosphoglycolate phosphatase: BSY18_1124, BSY18_56.
* Glycolate + Oxygen <=> Glyoxylate + Hydrogen peroxide (R00475, EC 1.1.3.15). Catalysed by glycolate dehydrogenase FAD-linked subunit: BSY18_2918.
* Demethylmenaquinol <=> Menaquinol. Demethylmenaquinol + S-Adenosyl-L-methionine <=> Menaquinol + S-Adenosyl-L-homocysteine (R09736, EC 2.1.1.163). Catalysed by demethylmenaquinone methyltransferase / 2-methoxy-6-polyprenyl-1,4-benzoquinol methylase: BSY18_3274.
* trans-Cinnamate <=> cis-3-(3-Carboxyethenyl)-3,5-cyclohexadiene-1,2-diol. trans-Cinnamate + Oxygen + NADH + H+ <=> cis-3-(3-Carboxyethenyl)-3,5-cyclohexadiene-1,2-diol + NAD+ (R06783, EC 1.14.12.19). Catalysed by 3-phenylpropionate/trans-cinnamate dioxygenase ferredoxin reductase component: BSY18_317; 3-phenylpropionate/trans-cinnamate dioxygenase ferredoxin component: BSY18_2730, BSY18_733.
* trans-3-Hydroxycinnamate <=> trans-2,3-Dihydroxycinnamate. trans-3-Hydroxycinnamate + Oxygen + NADH + H+ <=> trans-2,3-Dihydroxycinnamate + H2O + NAD+ (R06787, EC 1.14.13.127). Catalysed by 3-(3-hydroxy-phenyl)propionate hydroxylase: BSY18_2911.
* 4-Methylbenzyl alcohol <=> p-Tolualdehyde. 4-Methylbenzyl alcohol + NAD+ <=> p-Tolualdehyde + NADH + H+ (R05282, EC 1.1.1.90). Catalysed by aryl-alcohol dehydrogenase: xylB (BSY18_3954).
* 2-Methylbenzyl alcohol <=> 2-Methylbenzaldehyde. 2-Methylbenzyl alcohol + NAD+ <=> 2-Methylbenzaldehyde + NADH + H+ (R05348, EC 1.1.1.90). Catalysed by aryl-alcohol dehydrogenase: xylB.
* 3-Methylbenzyl alcohol <=> 3-Methylbenzaldehyde. 3-Methylbenzyl alcohol + NAD+ <=> 3-Methylbenzaldehyde + NADH + H+ (R05347, EC 1.1.1.90). Catalysed by aryl-alcohol dehydrogenase: xylB.
* 3,4-Dihydroxy-L-phenylalanine <=> 4,5-seco-Dopa. 3,4-Dihydroxy-L-phenylalanine + Oxygen <=> 4,5-seco-Dopa (R08836, EC 1.13.11.-). Catalysed by 4,5-DOPA dioxygenase extradiol: BSY18_3934.
* Coproporphyrin III <=> Fe-coproporphyrin III. Fe-coproporphyrin III + 2 H+ <=> Coproporphyrin III + Fe2+ (R11329, EC 4.99.1.9). Catalysed by protoporphyrin/coproporphyrin ferrochelatase: hemH.
* Glycine <=> 5-Aminolevulinate. Succinyl-CoA + Glycine <=> 5-Aminolevulinate + CoA + CO2 (R00830, EC 2.3.1.37). Catalysed by 5-aminolevulinate synthase: hemA (BSY18_2696), hemA (BSY18_993).
* Anthraniloyl-CoA <=> 2-Methylquinolin-4-ol. Anthraniloyl-CoA + 2 Malonyl-CoA <=> 2-Methylquinolin-4-ol + 3 CO2 + 3 CoA (R12049, EC 2.3.1.-). Catalysed by acyl carrier protein: BSY18_2087, acpP (BSY18_299), BSY18_86.
* Indoleglycerol phosphate <=> Indole. Indoleglycerol phosphate <=> Indole + D-Glyceraldehyde 3-phosphate (R02340, EC 4.2.1.20). Catalysed by tryptophan synthase alpha chain: trpA; tryptophan synthase beta chain: trpB.
* Acetate <=> Acetyl-CoA. ATP + Acetate + CoA <=> AMP + Diphosphate + Acetyl-CoA (R00235, EC 6.2.1.1). Catalysed by acetyl-CoA synthetase: acs (BSY18_1186), acs (BSY18_2066), BSY18_781.
* D-Glucose 1-phosphate <=> UDP-glucose. UTP + D-Glucose 1-phosphate <=> Diphosphate + UDP-glucose (R00289, EC 2.7.7.9). Catalysed by UTP--glucose-1-phosphate uridylyltransferase: galU (BSY18_2760).
* L-Gulonate <=> L-Gulono-1,4-lactone. L-Gulono-1,4-lactone + H2O <=> L-Gulonate (R02933, EC 3.1.1.17). Catalysed by gluconolactonase: BSY18_1270.
* 5,10-Methylenetetrahydrofolate <=> 5-Methyltetrahydrofolate. 5-Methyltetrahydrofolate + NAD+ <=> 5,10-Methylenetetrahydrofolate + NADH + H+ (R07168, EC 1.5.1.54). Catalysed by methylenetetrahydrofolate reductase (NADH): metF (BSY18_2366).
* Thiamin monophosphate <=> Thiamine. Thiamin monophosphate + H2O <=> Thiamine + Orthophosphate (R02135, EC 3.1.3.1). Catalysed by alkaline phosphatase: BSY18_1809.
* 2-trans,6-trans-Farnesal <=> Farnesoic acid. 2-trans,6-trans-Farnesal + NAD+ + H2O <=> Farnesoic acid + NADH + H+ (R08146, EC 1.2.1.3). Catalysed by aldehyde dehydrogenase (NAD+): BSY18_2500, BSY18_3661, BSY18_760, BSY18_798.
* 5-Hydroxyisourate <=> 5-Hydroxy-2-oxo-4-ureido-2,5-dihydro-1H-imidazole-5-carboxylate. 5-Hydroxyisourate + H2O <=> 5-Hydroxy-2-oxo-4-ureido-2,5-dihydro-1H-imidazole-5-carboxylate (R06601, EC 3.5.2.17). Catalysed by 5-hydroxyisourate hydrolase: uraH (BSY18_2395).
* Maleamate <=> Maleic acid. Maleic acid + Ammonia <=> Maleamate + H2O (R03540, EC 3.5.1.107). Catalysed by maleamate amidohydrolase: BSY18_2243, BSY18_3112.
* Maleic acid <=> Fumarate (R01087, EC 5.2.1.1). Catalysed by maleate isomerase: BSY18_2910.
* L-Threonine <=> 2-Oxobutanoate. L-Threonine <=> 2-Oxobutanoate + Ammonia (R00996, EC 4.3.1.19). Catalysed by threonine dehydratase: ilvA (BSY18_1869), BSY18_984.
* Ammonia <=> L-Glutamine. ATP + L-Glutamate + Ammonia <=> ADP + Orthophosphate + L-Glutamine (R00253, EC 6.3.1.2). Catalysed by glutamine synthetase: glnA (BSY18_1565).
* (2R)-3-Sulfolactate <=> 3-Sulfopyruvate. (2R)-3-Sulfolactate + NAD+ <=> 3-Sulfopyruvate + NADH + H+ (R07136, EC 1.1.1.37). Catalysed by malate dehydrogenase: mdh.
* 3-Oxopropanoate <=> Acetyl-CoA. 3-Oxopropanoate + CoA + NAD+ <=> Acetyl-CoA + CO2 + NADH + H+ (R00705, EC 1.2.1.18, 1.2.1.27). Catalysed by malonate-semialdehyde dehydrogenase (acetylating) / methylmalonate-semialdehyde dehydrogenase: mmsA (BSY18_1634), mmsA (BSY18_778).
* 3-Oxopropanoate <=> Acetyl-CoA. 3-Oxopropanoate + CoA + NADP+ <=> Acetyl-CoA + CO2 + NADPH + H+ (R00706, EC 1.2.1.18). Catalysed by malonate-semialdehyde dehydrogenase (acetylating) / methylmalonate-semialdehyde dehydrogenase: mmsA.
* Palmitoyl-CoA <=> 3-Dehydrosphinganine. Palmitoyl-CoA + L-Serine <=> 3-Dehydrosphinganine + CoA + CO2 (R01281, EC 2.3.1.50). Catalysed by serine palmitoyltransferase: BSY18_85.
* 2-Hydroxy-5-carboxymethylmuconate semialdehyde <=> 5-Carboxymethyl-2-hydroxymuconate. 2-Hydroxy-5-carboxymethylmuconate semialdehyde + NAD+ + H2O <=> 5-Carboxymethyl-2-hydroxymuconate + NADH + H+ (R04418, EC 1.1.1.312). Catalysed by 2-hydroxy-4-carboxymuconate semialdehyde hemiacetal dehydrogenase: BSY18_3525.
* 2-Hydroxycyclohexane-1-carbonyl-CoA <=> 2-Oxocyclohexane-1-carbonyl-CoA. 2-Hydroxycyclohexane-1-carbonyl-CoA + NAD+ <=> 2-Oxocyclohexane-1-carbonyl-CoA + NADH + H+ (R05582, EC 1.1.1.-). Catalysed by 2-hydroxycyclohexanecarboxyl-CoA dehydrogenase: BSY18_754.
* L-Serine <=> Pyruvate. L-Serine <=> Pyruvate + Ammonia (R00220, EC 4.3.1.17, 4.3.1.19). Catalysed by L-serine dehydratase: BSY18_1404; threonine dehydratase: ilvA, BSY18_984.
* 3-Aminopropanal <=> beta-Alanine. 3-Aminopropanal + NAD+ + H2O <=> beta-Alanine + NADH + H+ (R00904, EC 1.2.1.3). Catalysed by aldehyde dehydrogenase (NAD+): BSY18_2500, BSY18_3661, BSY18_760, BSY18_798.
* 8-Amino-7-(carboxyamino)nonanoate <=> Dethiobiotin. 8-Amino-7-(carboxyamino)nonanoate + ATP <=> Dethiobiotin + ADP + Orthophosphate (R12934, EC 6.3.3.3). Catalysed by dethiobiotin synthetase: bioD.
* L-Histidine <=> Hercynine. L-Histidine + 3 S-Adenosyl-L-methionine + H+ <=> Hercynine + 3 S-Adenosyl-L-homocysteine (R01169, EC 2.1.1.44). Catalysed by L-histidine Nalpha-methyltransferase: egtD (BSY18_3729).
* 1D-myo-Inositol 3-phosphate <=> myo-Inositol. 1D-myo-Inositol 3-phosphate + H2O <=> myo-Inositol + Orthophosphate (R01187, EC 3.1.3.25). Catalysed by myo-inositol-1(or 4)-monophosphatase: BSY18_2286, BSY18_861.
* 1-Acyl-sn-glycerol 3-phosphate <=> Phosphatidate. Phosphatidate + CoA <=> 1-Acyl-sn-glycerol 3-phosphate + Acyl-CoA (R02241, EC 2.3.1.51). Catalysed by 1-acyl-sn-glycerol-3-phosphate acyltransferase: BSY18_2973.
* 1,2-Diacyl-sn-glycerol <=> Triacylglycerol. Triacylglycerol + CoA <=> 1,2-Diacyl-sn-glycerol + Acyl-CoA (R02251, EC 2.3.1.20). Catalysed by wax synthase / diacylglycerol O-acyltransferase: BSY18_1483.
* (S)-1-Pyrroline-5-carboxylate <=> L-Proline. L-Proline + NAD+ <=> (S)-1-Pyrroline-5-carboxylate + NADH + H+ (R01248, EC 1.5.1.2). Catalysed by pyrroline-5-carboxylate reductase: proC.
* 3-(Methylthio)propanoyl-CoA <=> 3-(Methylthio)acryloyl-CoA. 3-(Methylthio)propanoyl-CoA + Acceptor <=> 3-(Methylthio)acryloyl-CoA + Reduced acceptor (R11130, EC 1.3.99.41). Catalysed by 3-(methylsulfanyl)propanoyl-CoA dehydrogenase: BSY18_215, BSY18_2615.
* Canthaxanthin <=> Phoenicoxanthin. Canthaxanthin + 2 Reduced ferredoxin + H+ + Oxygen <=> Phoenicoxanthin + 2 Oxidized ferredoxin + H2O (R07568, EC 1.14.15.24). Catalysed by beta-carotene 3-hydroxylase: BSY18_170.
* Phoenicoxanthin <=> Astaxanthin. Phoenicoxanthin + 2 Reduced ferredoxin + H+ + Oxygen <=> Astaxanthin + 2 Oxidized ferredoxin + H2O (R07572, EC 1.14.15.24). Catalysed by beta-carotene 3-hydroxylase: BSY18_170.
* Prephenate <=> 3-(4-Hydroxyphenyl)pyruvate. Prephenate + NAD+ <=> 3-(4-Hydroxyphenyl)pyruvate + CO2 + NADH + H+ (R01728, EC 1.3.1.12). Catalysed by cyclohexadieny/prephenate dehydrogenase: BSY18_3219.
* Succinate semialdehyde <=> Succinate. Succinate semialdehyde + NAD+ + H2O <=> Succinate + NADH + H+ (R00713, EC 1.2.1.16). Catalysed by succinate-semialdehyde dehydrogenase / glutarate-semialdehyde dehydrogenase: BSY18_149, BSY18_3494.
* Succinate semialdehyde <=> Succinate. Succinate semialdehyde + NADP+ + H2O <=> Succinate + NADPH + H+ (R00714, EC 1.2.1.16, 1.2.1.79). Catalysed by succinate-semialdehyde dehydrogenase / glutarate-semialdehyde dehydrogenase: BSY18_149, BSY18_3494.
* Benzyl alcohol <=> Benzaldehyde. Benzyl alcohol + NAD+ <=> Benzaldehyde + NADH + H+ (R01763, EC 1.1.1.90). Catalysed by aryl-alcohol dehydrogenase: xylB.
* L-Ornithine <=> D-Ornithine (R00672, EC 5.1.1.10). Catalysed by amino-acid racemase: BSY18_3265.
* L-Arogenate <=> L-Phenylalanine. L-Arogenate <=> L-Phenylalanine + H2O + CO2 (R00691, EC 4.2.1.51). Catalysed by prephenate dehydratase: BSY18_1142.
* 6-Dehydro-D-glucose <=> D-Glucose. D-Glucose + NADP+ <=> 6-Dehydro-D-glucose + NADPH + H+ (R12997, EC 1.1.1.432). Catalysed by 6-dehydroglucose reductase: BSY18_3694.
* L-Ornithine <=> Putrescine. L-Ornithine <=> Putrescine + CO2 (R00670, EC 4.1.1.17). Catalysed by ornithine decarboxylase: BSY18_981.
* D-Arginine <=> 5-Guanidino-2-oxopentanoate. D-Arginine + Acceptor + H2O <=> 5-Guanidino-2-oxopentanoate + Ammonia + Reduced acceptor (R11018, EC 1.4.99.6). Catalysed by D-arginine dehydrogenase: BSY18_2122.
* Thiosulfate <=> Tetrathionate. 2 Thiosulfate + 2 Ferricytochrome c <=> Tetrathionate + 2 Ferrocytochrome c (R00029, EC 1.8.2.2). Catalysed by thiosulfate dehydrogenase: BSY18_1358.
* UDP-alpha-D-galactose <=> UDP-alpha-D-galactofuranose (R00505, EC 5.4.99.9). Catalysed by UDP-galactopyranose mutase: glf (BSY18_2899).
* Hexadecanoic acid <=> Palmitoyl-CoA. ATP + Hexadecanoic acid + CoA <=> AMP + Palmitoyl-CoA + Diphosphate (R01280, EC 6.2.1.3). Catalysed by long-chain-fatty-acid---CoA ligase: BSY18_2852, BSY18_3194, BSY18_3604, BSY18_3656, BSY18_817.
* Ubiquinone + NADH + H+ => Ubiquinol + NAD+. Ubiquinone + NADH + H+ + 4 H+ <=> Ubiquinol + NAD+ + 4 H+ (R11945, EC 7.1.1.2). Catalysed by NADH-quinone oxidoreductase subunit A: BSY18_863; NADH-quinone oxidoreductase subunit B: BSY18_864; NADH-quinone oxidoreductase subunit C: nuoC (BSY18_865); NADH-quinone oxidoreductase subunit D: nuoD (BSY18_866); NADH-quinone oxidoreductase subunit E: nuoE (BSY18_868); NADH-quinone oxidoreductase subunit F: nuoF (BSY18_869); NADH-quinone oxidoreductase subunit G: nuoG (BSY18_870); NADH-quinone oxidoreductase subunit H: BSY18_871; NADH-quinone oxidoreductase subunit I: BSY18_872; NADH-quinone oxidoreductase subunit J: BSY18_873; NADH-quinone oxidoreductase subunit K: BSY18_874; NADH-quinone oxidoreductase subunit L: BSY18_875; NADH-quinone oxidoreductase subunit M: BSY18_876; NADH-quinone oxidoreductase subunit N: BSY18_877.
* D-Ribose 5-phosphate <=> 5-Phospho-alpha-D-ribose 1-diphosphate. ATP + D-Ribose 5-phosphate <=> AMP + 5-Phospho-alpha-D-ribose 1-diphosphate (R01049, EC 2.7.6.1). Catalysed by ribose-phosphate pyrophosphokinase: prs (BSY18_2782).
* Salicylate <=> 2,5-Dihydroxybenzoate. Salicylate + NADH + Oxygen + H+ <=> 2,5-Dihydroxybenzoate + NAD+ + H2O (R07709, EC 1.14.13.172). Catalysed by salicylate 5-hydroxylase large subunit: BSY18_3955; salicylate 5-hydroxylase small subunit: BSY18_3956.
* Salicylate <=> 2,5-Dihydroxybenzoate. Salicylate + NADPH + Oxygen + H+ <=> 2,5-Dihydroxybenzoate + NADP+ + H2O (R07710, EC 1.14.13.172). Catalysed by salicylate 5-hydroxylase large subunit: BSY18_3955; salicylate 5-hydroxylase small subunit: BSY18_3956.
* 2-Oxoadipate <=> Glutaryl-CoA. 2-Oxoadipate + CoA + NAD+ <=> Glutaryl-CoA + CO2 + NADH + H+ (R01933, EC 1.2.1.-). Catalysed by dihydrolipoyl dehydrogenase: lpdA, BSY18_148; 2-oxoglutarate dehydrogenase E2 component (dihydrolipoamide succinyltransferase): sucB.
* Malonyl-[acyl-carrier protein] + Hexadecanoyl-[acp] <=> 3-Oxostearoyl-[acp]. Hexadecanoyl-[acp] + Malonyl-[acyl-carrier protein] <=> 3-Oxostearoyl-[acp] + Acyl-carrier protein + CO2 (R07762, EC 2.3.1.179). Catalysed by 3-oxoacyl-[acyl-carrier-protein] synthase II: fabF.
* 3-Oxostearoyl-[acp] <=> (3R)-3-Hydroxyoctadecanoyl-[acyl-carrier protein]. 3-Oxostearoyl-[acp] + NADPH + H+ <=> (3R)-3-Hydroxyoctadecanoyl-[acyl-carrier protein] + NADP+ (R07763, EC 1.1.1.100). Catalysed by 3-oxoacyl-[acyl-carrier protein] reductase: BSY18_1689, BSY18_2051, BSY18_2509, pldh-t, fabG.
* (3R)-3-Hydroxyoctadecanoyl-[acyl-carrier protein] <=> (2E)-Octadecenoyl-[acp]. (3R)-3-Hydroxyoctadecanoyl-[acyl-carrier protein] <=> (2E)-Octadecenoyl-[acp] + H2O (R07764, EC 2.3.1.-, 4.2.1.-). Catalysed by 3-hydroxyacyl-[acyl-carrier-protein] dehydratase: fabZ.
* (2E)-Octadecenoyl-[acp] <=> Octadecanoyl-[acyl-carrier protein]. (2E)-Octadecenoyl-[acp] + NADH + H+ <=> Octadecanoyl-[acyl-carrier protein] + NAD+ (R07765, EC 1.3.1.9). Catalysed by enoyl-[acyl-carrier protein] reductase I: BSY18_370; enoyl-[acyl-carrier protein] reductase II: BSY18_2217.
* Retinol <=> Retinal. Retinol + NAD+ <=> Retinal + NADH + H+ (R02124, EC 1.1.1.1). Catalysed by S-(hydroxymethyl)glutathione dehydrogenase / alcohol dehydrogenase: BSY18_1115, BSY18_2857, BSY18_3660.
* Links beta-Carotene and Zeaxanthin. beta-Carotene + 4 Reduced ferredoxin + 2 H+ + 2 Oxygen <=> Zeaxanthin + 4 Oxidized ferredoxin + 2 H2O (R09747, EC 1.14.15.24). Catalysed by beta-carotene 3-hydroxylase: BSY18_170.
* CoA <=> Acyl-carrier protein. CoA + Apo-[acyl-carrier protein] <=> Adenosine 3',5'-bisphosphate + Acyl-carrier protein (R01625, EC 2.7.8.7). Catalysed by holo-[acyl-carrier protein] synthase: acpS (BSY18_518).
* Pantetheine 4'-phosphate <=> Dephospho-CoA. Dephospho-CoA + H2O <=> Pantetheine 4'-phosphate + AMP (R03036, EC 3.6.1.9). Catalysed by nucleoside triphosphate diphosphatase: BSY18_1071.
* Acetyl-CoA <=> Malonyl-CoA. Malonyl-CoA <=> Acetyl-CoA + CO2 (R00233, EC 4.1.1.9). Catalysed by malonyl-CoA decarboxylase: BSY18_1694.
* Acetoacetyl-CoA <=> Acetoacetate. Succinyl-CoA + Acetoacetate <=> Succinate + Acetoacetyl-CoA (R00410, EC 2.8.3.5). Catalysed by 3-oxoacid CoA-transferase subunit A: BSY18_3, BSY18_3980; 3-oxoacid CoA-transferase subunit B: BSY18_3979, BSY18_6.
* Acetoacetyl-CoA <=> (S)-3-Hydroxybutanoyl-CoA. (S)-3-Hydroxybutanoyl-CoA + NADP+ <=> Acetoacetyl-CoA + NADPH + H+ (R01976, EC 1.1.1.157). Catalysed by 3-hydroxybutyryl-CoA dehydrogenase: BSY18_1575.
* (S)-3-Hydroxybutanoyl-CoA <=> (R)-3-Hydroxybutanoyl-CoA (R03276, EC 5.1.2.3). Catalysed by 3-hydroxyacyl-CoA dehydrogenase / enoyl-CoA hydratase / 3-hydroxybutyryl-CoA epimerase: BSY18_2427.
* (R)-3-Hydroxybutanoyl-CoA <=> Poly-beta-hydroxybutyrate. n (R)-3-Hydroxybutanoyl-CoA <=> Poly-beta-hydroxybutyrate + n CoA (R04254, EC 2.3.1.304). Catalysed by poly[(R)-3-hydroxyalkanoate] polymerase subunit PhaC: BSY18_1015, phaC (BSY18_1853), BSY18_1882.
* Poly-beta-hydroxybutyrate <=> (R)-3-((R)-3-Hydroxybutanoyloxy)butanoate. Poly-beta-hydroxybutyrate + H2O <=> Poly[(R)-3-hydroxybutanoate]x + (R)-3-((R)-3-Hydroxybutanoyloxy)butanoate (R05118, EC 3.1.1.75). Catalysed by poly(3-hydroxybutyrate) depolymerase: phaZ (BSY18_918).
* Episterol <=> 5,7,24(28)-Ergostatrienol. Episterol + 2 Ferrocytochrome b5 + Oxygen + 2 H+ <=> 5,7,24(28)-Ergostatrienol + 2 Ferricytochrome b5 + 2 H2O (R07505). Catalysed by Delta7-sterol 5-desaturase: BSY18_2315.
* Methylmalonate <=> (R)-Methylmalonyl-CoA. Methylmalonate + CoA + ATP <=> (R)-Methylmalonyl-CoA + AMP + Diphosphate (R03383, EC 6.2.1.-). Catalysed by malonyl-CoA/methylmalonyl-CoA synthetase: BSY18_1693.
* Propanoyl-CoA <=> 2-Methylacetoacetyl-CoA. Propanoyl-CoA + Acetyl-CoA <=> CoA + 2-Methylacetoacetyl-CoA (R00927, EC 2.3.1.16). Catalysed by acetyl-CoA acyltransferase: BSY18_1521, BSY18_915.
* Propanoyl-CoA <=> Enzyme N6-(S-propyldihydrolipoyl)lysine. Propanoyl-CoA + Enzyme N6-(dihydrolipoyl)lysine <=> CoA + Enzyme N6-(S-propyldihydrolipoyl)lysine (R10998, EC 2.3.1.168). Catalysed by 2-oxoisovalerate dehydrogenase E2 component (dihydrolipoyl transacylase): BSY18_847.
* 2,5-Dichloro-4-oxohex-2-enedioate <=> 2,5-Dichloro-carboxymethylenebut-2-en-4-olide. 2,5-Dichloro-carboxymethylenebut-2-en-4-olide + H2O <=> 2,5-Dichloro-4-oxohex-2-enedioate (R06835, EC 3.1.1.45). Catalysed by carboxymethylenebutenolidase: BSY18_2980.
* L-Glutamate <=> L-Glutamine. L-Glutamine + H2O <=> L-Glutamate + Ammonia (R00256, EC 3.5.1.2, 6.3.5.5). Catalysed by glutaminase: glsA (BSY18_2136); carbamoyl-phosphate synthase large subunit: carB; carbamoyl-phosphate synthase small subunit: carA; phosphoribosylformylglycinamidine synthase subunit PurQ / glutaminase: purQ.
* L-Glutamate <=> D-Glutamate (R00260, EC 5.1.1.3). Catalysed by glutamate racemase: murI (BSY18_994).
* 2-Oxoglutarate <=> L-Glutamate. 2 L-Glutamate + NADP+ <=> L-Glutamine + 2-Oxoglutarate + NADPH + H+ (R00114, EC 1.4.1.13). Catalysed by glutamate synthase (NADPH) large chain: gltB; glutamate synthase (NADPH) small chain: gltD.
* L-Glutamate <=> (S)-1-Pyrroline-5-carboxylate. (S)-1-Pyrroline-5-carboxylate + NAD+ + 2 H2O <=> L-Glutamate + NADH + H+ (R00707, EC 1.2.1.88). Catalysed by RHH-type transcriptional regulator, proline utilization regulon repressor / proline dehydrogenase / delta 1-pyrroline-5-carboxylate dehydrogenase: BSY18_84.
* 2-Oxoglutarate <=> L-Glutamate. L-Glutamate + NAD+ + H2O <=> 2-Oxoglutarate + Ammonia + NADH + H+ (R00243, EC 1.4.1.2). Catalysed by glutamate dehydrogenase: BSY18_1757.
* Glycine + 2-Oxoglutarate <=> Glyoxylate + L-Glutamate. Glycine + H2O + Oxygen <=> Glyoxylate + Ammonia + Hydrogen peroxide (R00366, EC 1.4.3.3). Catalysed by D-amino-acid oxidase: BSY18_934.
* (4R)-4-Hydroxy-2-oxoglutarate <=> L-erythro-4-Hydroxyglutamate. L-erythro-4-Hydroxyglutamate + 2-Oxoglutarate <=> (4R)-4-Hydroxy-2-oxoglutarate + L-Glutamate (R05052, EC 2.6.1.1). Catalysed by aspartate aminotransferase: BSY18_667.
* L-erythro-4-Hydroxyglutamate <=> L-1-Pyrroline-3-hydroxy-5-carboxylate. L-1-Pyrroline-3-hydroxy-5-carboxylate + NAD+ + 2 H2O <=> L-erythro-4-Hydroxyglutamate + NADH + H+ (R04444, EC 1.2.1.88). Catalysed by RHH-type transcriptional regulator, proline utilization regulon repressor / proline dehydrogenase / delta 1-pyrroline-5-carboxylate dehydrogenase: BSY18_84.
* L-erythro-4-Hydroxyglutamate <=> L-1-Pyrroline-3-hydroxy-5-carboxylate. L-1-Pyrroline-3-hydroxy-5-carboxylate + NADP+ + 2 H2O <=> L-erythro-4-Hydroxyglutamate + NADPH + H+ (R04445, EC 1.2.1.88). Catalysed by RHH-type transcriptional regulator, proline utilization regulon repressor / proline dehydrogenase / delta 1-pyrroline-5-carboxylate dehydrogenase: BSY18_84.
* L-erythro-4-Hydroxyglutamate <=> L-4-Hydroxyglutamate semialdehyde. L-erythro-4-Hydroxyglutamate + NADH + H+ <=> L-4-Hydroxyglutamate semialdehyde + NAD+ + H2O (R05051, EC 1.2.1.88). Catalysed by RHH-type transcriptional regulator, proline utilization regulon repressor / proline dehydrogenase / delta 1-pyrroline-5-carboxylate dehydrogenase: BSY18_84.
* (4R)-4-Hydroxy-2-oxoglutarate <=> L-erythro-4-Hydroxyglutamate. D-Aspartate + (4R)-4-Hydroxy-2-oxoglutarate <=> Oxaloacetate + L-erythro-4-Hydroxyglutamate (R05053, EC 2.6.1.21). Catalysed by D-alanine transaminase: BSY18_1940.
* Glyoxylate <=> Glycolate. Glycolate + Acceptor <=> Glyoxylate + Reduced acceptor (R00476, EC 1.1.99.14). Catalysed by glycolate dehydrogenase FAD-linked subunit: BSY18_2918.
* Glycine <=> L-Threonine. L-Threonine <=> Glycine + Acetaldehyde (R00751, EC 4.1.2.48). Catalysed by threonine aldolase: psald (BSY18_2274).
* L-Aspartate <=> D-Aspartate (R00491, EC 5.1.1.13). Catalysed by aspartate racemase: BSY18_1497.
* Pyruvate <=> (S)-Lactate. (S)-Lactate + 2 Ferricytochrome c <=> Pyruvate + 2 Ferrocytochrome c + 2 H+ (R00196, EC 1.1.2.3). Catalysed by L-lactate dehydrogenase (cytochrome): BSY18_1667, BSY18_1706.
* Acetate <=> Acetyl-CoA. ATP + Acetate + CoA <=> ADP + Acetyl-CoA + Orthophosphate (R00229, EC 6.2.1.13). Catalysed by acetate---CoA ligase (ADP-forming): BSY18_3469.
* Acetate <=> Acetyl adenylate. ATP + Acetate <=> Diphosphate + Acetyl adenylate (R00316, EC 6.2.1.1). Catalysed by acetyl-CoA synthetase: acs, BSY18_781.
* Acetyl adenylate <=> Acetyl-CoA. Acetyl adenylate + CoA <=> AMP + Acetyl-CoA (R00236, EC 6.2.1.1). Catalysed by acetyl-CoA synthetase: acs, BSY18_781.
* Acetaldehyde <=> Acetate. Acetaldehyde + NAD+ + H2O <=> Acetate + NADH + H+ (R00710, EC 1.2.1.3). Catalysed by aldehyde dehydrogenase (NAD+): BSY18_2500, BSY18_3661, BSY18_760, BSY18_798.
* alpha-D-Ribose 1,2-cyclic phosphate 5-phosphate <=> D-Ribose 1,5-bisphosphate. alpha-D-Ribose 1,2-cyclic phosphate 5-phosphate + H2O <=> D-Ribose 1,5-bisphosphate (R10205, EC 3.1.4.55). Catalysed by phosphoribosyl 1,2-cyclic phosphate phosphodiesterase: BSY18_1068.
* Pyruvate <=> L-Cysteine. L-Cysteine + H2O <=> Hydrogen sulfide + Pyruvate + Ammonia (R00782, EC 4.4.1.13, 4.4.1.28). Catalysed by cysteine-S-conjugate beta-lyase: metC; L-cysteine desulfidase: BSY18_2254.
* L-Cystine <=> Thiocysteine. L-Cystine + H2O <=> Pyruvate + Ammonia + Thiocysteine (R02408, EC 4.4.1.13). Catalysed by cysteine-S-conjugate beta-lyase: metC.
* L-Cysteate <=> 3-Sulfopyruvate. L-Cysteate + 2-Oxoglutarate <=> 3-Sulfopyruvate + L-Glutamate (R02433, EC 2.6.1.1). Catalysed by aspartate aminotransferase: BSY18_667.
* Pyruvate <=> D-Alanine. D-Alanine + 2-Oxoglutarate <=> Pyruvate + D-Glutamate (R01148, EC 2.6.1.21). Catalysed by D-alanine transaminase: BSY18_1940.
* D-Alanine <=> D-Alanyl-D-alanine. ATP + 2 D-Alanine <=> ADP + Orthophosphate + D-Alanyl-D-alanine (R01150, EC 6.3.2.4). Catalysed by D-alanine-D-alanine ligase: BSY18_120, BSY18_2144.
* Pyruvate <=> D-Alanine. D-Amino acid + Pyruvate <=> 2-Oxo acid + D-Alanine (R01344, EC 2.6.1.21). Catalysed by D-alanine transaminase: BSY18_1940.
* Pyruvate <=> Mercaptopyruvate. Mercaptopyruvate + Thioredoxin <=> Hydrogen sulfide + Pyruvate + Thioredoxin disulfide (R03105, EC 2.8.1.2). Catalysed by thiosulfate/3-mercaptopyruvate sulfurtransferase: BSY18_445.
* L-Cysteine <=> D-Cysteine (R00903, EC 5.1.1.10). Catalysed by amino-acid racemase: BSY18_3265.
* 3-Sulfinylpyruvate <=> 3-Sulfino-L-alanine. 3-Sulfino-L-alanine + 2-Oxoglutarate <=> 3-Sulfinylpyruvate + L-Glutamate (R02619, EC 2.6.1.1). Catalysed by aspartate aminotransferase: BSY18_667.
* L-Cysteine + [Enzyme]-cysteine <=> [Enzyme]-S-sulfanylcysteine. [Enzyme]-cysteine + L-Cysteine <=> [Enzyme]-S-sulfanylcysteine + L-Alanine (R07460, EC 2.8.1.7). Catalysed by cysteine desulfurase: BSY18_947, BSY18_948.
* Mercaptopyruvate <=> L-Cysteine. L-Cysteine + 2-Oxoglutarate <=> Mercaptopyruvate + Glutamate (R00896, EC 2.6.1.1). Catalysed by aspartate aminotransferase: BSY18_667.
* Phosphoenolpyruvate <=> Pyruvate. Nucleoside triphosphate + Pyruvate <=> NDP + Phosphoenolpyruvate (R02320, EC 2.7.1.40). Catalysed by pyruvate kinase: pyk.
